Cardiolipin Biosynthesis CL(20:3(11Z,14Z,17Z)/14:0/20:2(11Z,14Z)/20:3(11Z,14Z,17Z)) (SMP0307481)

Organism: Mus musculus
Category: Metabolite Pathway / Metabolic

Summary:
Cardiolipin (CL) is an important component of the inner mitochondrial membrane where it constitutes about 20% of the total lipid composition. It is essential for the optimal function of numerous enzymes that are involved in mitochondrial energy metabolism (Wikipedia). Cardiolipin biosynthesis occurs mainly in the mitochondria, but there also exists an alternative synthesis route for CDP-diacylglycerol that takes place in the endoplasmic reticulum. This second route may supplement this pathway. All membrane-localized enzymes are coloured dark green in the image. First, dihydroxyacetone phosphate (or glycerone phosphate) from glycolysis is used by the cytosolic enzyme glycerol-3-phosphate dehydrogenase [NAD(+)] to synthesize sn-glycerol 3-phosphate. Second, the mitochondrial outer membrane enzyme glycerol-3-phosphate acyltransferase esterifies an acyl-group to the sn-1 position of sn-glycerol 3-phosphate to form 1-acyl-sn-glycerol 3-phosphate (lysophosphatidic acid or LPA). Third, the enzyme 1-acyl-sn-glycerol-3-phosphate acyltransferase converts LPA into phosphatidic acid (PA or 1,2-diacyl-sn-glycerol 3-phosphate) by esterifying an acyl-group to the sn-2 position of the glycerol backbone. PA is then transferred to the inner mitochondrial membrane to continue cardiolipin synthesis. Fourth, magnesium-dependent phosphatidate cytidylyltransferase catalyzes the conversion of PA into CDP-diacylglycerol. Fifth, CDP-diacylglycerol--glycerol-3-phosphate 3-phosphatidyltransferase synthesizes phosphatidylglycerophosphate (PGP). Sixth, phosphatidylglycerophosphatase and protein-tyrosine phosphatase dephosphorylates PGP to form phosphatidylglycerol (PG). Last, cardiolipin synthase catalyzes the synthesis of cardiolipin by transferring a phosphatidyl group from a second CDP-diacylglycerol to PG. It requires a divalent metal cation cofactor.

References:
PMID 3027100, PMID 3755721, PMID 3015943, PMID 1721057, PMID 16682971, PMID 16141072